Butanoate metabolism in Streptococcus pneumoniae GA19077
Subsystem of AGORA2 Streptococcus pneumoniae GA19077, a genome-scale metabolic model of Streptococcus pneumoniae GA19077, version 2.01. It holds 4 reactions and 6 genes.

- (S)-2-Acetolactate + proton => (R)-Acetoin + Carbon dioxide in the cytosol. acetolactate decarboxylase (EC 4.1.1.5), encoded by SPAR56_RS10435. MetaNetX MNXR79588.
- (R)-Acetoin + Coenzyme A + Nicotinamide adenine dinucleotide <=> Acetaldehyde + Acetyl-CoA + proton + Nicotinamide adenine dinucleotide - reduced in the cytosol. acetoin dehydrogenase complex (EC 2.3.1.190), encoded by SPAR56_RS09400 and SPAR56_RS09390 and SPAR56_RS09385 and SPAR56_RS09395. MetaNetX MNXR9077.
- R R 2 3 Butanediol + Nicotinamide adenine dinucleotide <=> (R)-Acetoin + proton + Nicotinamide adenine dinucleotide - reduced in the cytosol. R R butanediol dehydrogenase (EC 1.1.1.4), encoded by SPAR56_RS06350. MetaNetX MNXR79587.
- (S,S)-2,3-Butanediol + Nicotinamide adenine dinucleotide <=> (S)-Acetoin + proton + Nicotinamide adenine dinucleotide - reduced in the cytosol. (S,S)-Butane-2,3-diol:NAD+ oxidoreductase (EC 1.1.1.76), encoded by SPAR56_RS06350. MetaNetX MNXR7182.

Genes: SPAR56_RS10435, SPAR56_RS09400, SPAR56_RS09390, SPAR56_RS09385, SPAR56_RS09395, SPAR56_RS06350